Cardiolipin Biosynthesis CL(i-12:0/18:2(9Z,11Z)/a-17:0/i-16:0)[rac] (SMP0407152)

Organism: Mus musculus
Category: Metabolite Pathway / Metabolic

Summary:
Cardiolipin (CL) is an important component of the inner mitochondrial membrane where it constitutes about 20% of the total lipid composition. It is essential for the optimal function of numerous enzymes that are involved in mitochondrial energy metabolism (Wikipedia). Cardiolipin biosynthesis occurs mainly in the mitochondria, but there also exists an alternative synthesis route for CDP-diacylglycerol that takes place in the endoplasmic reticulum. This second route may supplement this pathway. All membrane-localized enzymes are coloured dark green in the image. First, dihydroxyacetone phosphate (or glycerone phosphate) from glycolysis is used by the cytosolic enzyme glycerol-3-phosphate dehydrogenase [NAD(+)] to synthesize sn-glycerol 3-phosphate. Second, the mitochondrial outer membrane enzyme glycerol-3-phosphate acyltransferase esterifies an acyl-group to the sn-1 position of sn-glycerol 3-phosphate to form 1-acyl-sn-glycerol 3-phosphate (lysophosphatidic acid or LPA). Third, the enzyme 1-acyl-sn-glycerol-3-phosphate acyltransferase converts LPA into phosphatidic acid (PA or 1,2-diacyl-sn-glycerol 3-phosphate) by esterifying an acyl-group to the sn-2 position of the glycerol backbone. PA is then transferred to the inner mitochondrial membrane to continue cardiolipin synthesis. Fourth, magnesium-dependent phosphatidate cytidylyltransferase catalyzes the conversion of PA into CDP-diacylglycerol. Fifth, CDP-diacylglycerol--glycerol-3-phosphate 3-phosphatidyltransferase synthesizes phosphatidylglycerophosphate (PGP). Sixth, phosphatidylglycerophosphatase and protein-tyrosine phosphatase dephosphorylates PGP to form phosphatidylglycerol (PG). Last, cardiolipin synthase catalyzes the synthesis of cardiolipin by transferring a phosphatidyl group from a second CDP-diacylglycerol to PG. It requires a divalent metal cation cofactor.

References:
PMID 3027100, PMID 3755721, PMID 3015943, PMID 1721057, PMID 16682971, PMID 16141072